One subsystem of SRR9206320.asm1 (Gibbons-Lab/2021_microbiome_course_data), a genome-scale metabolic model of an organism or community that the file does not name: 3 reactions and 2 genes.
The model file names no subsystems; reactions are grouped by the subsystem or pathway that their identifiers have in BiGG, VMH, KEGG or MetaCyc, so a group may be only a fragment of its pathway.

1. Anthranilate synthase 2, EC 4.1.3.27
   Chorismate + Ammonium -> Anthranilate + H2O + H+ + Pyruvate  (cytosol)
   Genes: k141_110_6 or k141_110_7 or (k141_110_6 and k141_110_7)

2. QSDH
   Pyrroloquinoline-quinone + Shikimate <-> 3-Dehydroshikimate + Reduced pyrroloquinoline-quinone  (cytosol)

3. SKDH_1
   3-Dehydroshikimate + H+ + NADH -> NAD+ + Shikimate  (cytosol)

Subsystem: Phenylalanine, tyrosine and tryptophan biosynthesis